Pathway: Metabolic pathways - Calothrix sp. 336/3 (part 3 of 7)
KEGG pathway calh01100
Organism: Calothrix sp. 336/3 (Prokaryotes > Bacteria > Cyanobacteriota > Calothrix)
Derived from the reference map by orthology, which does not show that the pathway is active here.

Fatty acid biosynthesis, initiation (module M00082, complete in this genome)
1. Acetyl-CoA <=> Malonyl-CoA. ATP + Acetyl-CoA + HCO3- <=> ADP + Orthophosphate + Malonyl-CoA (R00742, EC 6.4.1.2). Catalysed by acetyl-CoA carboxylase, biotin carboxylase subunit: IJ00_15055; acetyl-CoA carboxylase carboxyl transferase subunit alpha: IJ00_07400; acetyl-CoA carboxylase carboxyl transferase subunit beta: IJ00_19045; acetyl-CoA carboxylase biotin carboxyl carrier protein: IJ00_24290.
2. Malonyl-CoA <=> Malonyl-[acyl-carrier protein]. Malonyl-CoA + Acyl-carrier protein <=> CoA + Malonyl-[acyl-carrier protein] (R01626, EC 2.3.1.39). Catalysed by [acyl-carrier-protein] S-malonyltransferase: IJ00_12020.
3. From the substrate of step 1: Acetyl-CoA <=> Acetyl-[acyl-carrier protein]. Reaction R01624. No gene is listed for this step.
4. Acetyl-[acyl-carrier protein] + Malonyl-[acyl-carrier protein] <=> Acetoacetyl-[acp]. Reaction R04355 (IJ00_00885, IJ00_20415), as in step 1 of module M00083.
Alternative to steps 3-4: Acetyl-CoA + Malonyl-[acyl-carrier protein] <=> Acetoacetyl-[acp]. Acetyl-CoA + Malonyl-[acyl-carrier protein] <=> Acetoacetyl-[acp] + CoA + CO2 (R10707, EC 2.3.1.180). Catalysed by 3-oxoacyl-[acyl-carrier-protein] synthase III: IJ00_10315, IJ00_12015, IJ00_17915.

Pyruvate oxidation, pyruvate => acetyl-CoA (module M00307, complete in this genome)
1. Pyruvate + Thiamin diphosphate => 2-(alpha-Hydroxyethyl)thiamine diphosphate. Pyruvate + Thiamin diphosphate <=> 2-(alpha-Hydroxyethyl)thiamine diphosphate + CO2 (R00014, EC 1.2.4.1, 2.2.1.6). Catalysed by pyruvate dehydrogenase E1 component subunit alpha: IJ00_11320; pyruvate dehydrogenase E1 component subunit beta: IJ00_21595; acetolactate synthase I/II/III large subunit: IJ00_17920, IJ00_22570, IJ00_23910; acetolactate synthase I/III small subunit: IJ00_16400.
2. 2-(alpha-Hydroxyethyl)thiamine diphosphate + Enzyme N6-(lipoyl)lysine <=> [Dihydrolipoyllysine-residue acetyltransferase] S-acetyldihydrolipoyllysine + Thiamin diphosphate (R03270, EC 1.2.4.1). Catalysed by pyruvate dehydrogenase E1 component subunit alpha: IJ00_11320; pyruvate dehydrogenase E1 component subunit beta: IJ00_21595.
3. [Dihydrolipoyllysine-residue acetyltransferase] S-acetyldihydrolipoyllysine => Acetyl-CoA + Enzyme N6-(dihydrolipoyl)lysine. Acetyl-CoA + Enzyme N6-(dihydrolipoyl)lysine <=> CoA + [Dihydrolipoyllysine-residue acetyltransferase] S-acetyldihydrolipoyllysine (R02569, EC 2.3.1.12). Catalysed by pyruvate dehydrogenase E2 component (dihydrolipoyllysine-residue acetyltransferase): IJ00_15835.
Alternative to steps 1-3: Pyruvate <=> Acetyl-CoA. Pyruvate + CoA + NAD+ <=> Acetyl-CoA + CO2 + NADH + H+ (R00209, EC 1.2.1.104). Catalysed by pyruvate dehydrogenase E1 component subunit alpha: IJ00_11320; pyruvate dehydrogenase E1 component subunit beta: IJ00_21595; dihydrolipoyl dehydrogenase: IJ00_25475; pyruvate dehydrogenase E2 component (dihydrolipoyllysine-residue acetyltransferase): IJ00_15835. Alternatively: 2 Reduced ferredoxin + Acetyl-CoA + CO2 + 2 H+ <=> 2 Oxidized ferredoxin + Pyruvate + CoA (R01196, EC 1.2.7.1). Catalysed by pyruvate-ferredoxin/flavodoxin oxidoreductase: IJ00_26200. Alternatively: Pyruvate + CoA + Oxidized flavodoxin <=> Acetyl-CoA + CO2 + Reduced flavodoxin (R10866, EC 1.2.8.1). Catalysed by pyruvate-ferredoxin/flavodoxin oxidoreductase: IJ00_26200.
4. Enzyme N6-(dihydrolipoyl)lysine <=> Enzyme N6-(lipoyl)lysine. Enzyme N6-(dihydrolipoyl)lysine + NAD+ <=> Enzyme N6-(lipoyl)lysine + NADH + H+ (R07618, EC 1.8.1.4). Catalysed by dihydrolipoyl dehydrogenase: IJ00_25475.

dTDP-L-Rha biosynthesis, Glc-1P => dTDP-L-Rha (module M00793, complete in this genome)
1. D-Glucose 1-phosphate <=> dTDP-glucose. dTTP + D-Glucose 1-phosphate <=> Diphosphate + dTDP-glucose (R02328, EC 2.7.7.24). Catalysed by glucose-1-phosphate thymidylyltransferase: IJ00_14205.
2. dTDP-glucose <=> dTDP-4-oxo-6-deoxy-D-glucose. dTDP-glucose <=> dTDP-4-oxo-6-deoxy-D-glucose + H2O (R06513, EC 4.2.1.46). Catalysed by dTDP-glucose 4,6-dehydratase: IJ00_04565.
3. dTDP-4-oxo-6-deoxy-D-glucose <=> dTDP-4-dehydro-beta-L-rhamnose (R06514, EC 5.1.3.13). Catalysed by dTDP-4-dehydrorhamnose 3,5-epimerase: IJ00_14195, IJ00_20105.
4. dTDP-4-dehydro-beta-L-rhamnose <=> dTDP-L-rhamnose. dTDP-L-rhamnose + NADP+ <=> dTDP-4-dehydro-beta-L-rhamnose + NADPH + H+ (R02777, EC 1.1.1.133). Catalysed by dTDP-4-dehydrorhamnose reductase: IJ00_06780, IJ00_14200.

Lipoic acid biosynthesis, plants and bacteria, octanoyl-ACP => dihydrolipoyl-E2/H (module M00881, complete in this genome)
1. Octanoyl-[acp] <=> [Lipoyl-carrier protein E2]-N6-octanoyl-L-lysine. Octanoyl-[acp] + Lipoyl-carrier protein E2 <=> [Lipoyl-carrier protein E2]-N6-octanoyl-L-lysine + Acyl-carrier protein (R12427, EC 2.3.1.181). Catalysed by lipoyl(octanoyl) transferase: IJ00_04355.
2. [Lipoyl-carrier protein E2]-N6-octanoyl-L-lysine <=> Enzyme N6-(dihydrolipoyl)lysine. [Lipoyl-carrier protein E2]-N6-octanoyl-L-lysine + [Fe-S] cluster scaffold protein carrying a [4Fe-4S]2+ cluster + 2 S-Adenosyl-L-methionine + 2 Reduced [2Fe-2S] ferredoxin + 8 H+ <=> Enzyme N6-(dihydrolipoyl)lysine + [Fe-S] cluster scaffold protein + 2 Hydrogen sulfide + 4 Fe2+ + 2 L-Methionine + 2 5'-Deoxyadenosine + 2 Oxidized [2Fe-2S] ferredoxin (R12423, EC 2.8.1.8). Catalysed by lipoyl synthase: IJ00_04895, IJ00_10865.
3. From the substrate of step 1: Octanoyl-[acp] <=> [Glycine cleavage system H]-N6-octanoyl-L-lysine. Octanoyl-[acp] + Glycine cleavage system H <=> [Glycine cleavage system H]-N6-octanoyl-L-lysine + Acyl-carrier protein (R12428, EC 2.3.1.181). Catalysed by lipoyl(octanoyl) transferase: IJ00_04355.
4. [Glycine cleavage system H]-N6-octanoyl-L-lysine <=> Dihydrolipoylprotein. [Glycine cleavage system H]-N6-octanoyl-L-lysine + [Fe-S] cluster scaffold protein carrying a [4Fe-4S]2+ cluster + 2 S-Adenosyl-L-methionine + 2 Reduced [2Fe-2S] ferredoxin + 8 H+ <=> Dihydrolipoylprotein + [Fe-S] cluster scaffold protein + 2 Hydrogen sulfide + 4 Fe2+ + 2 L-Methionine + 2 5'-Deoxyadenosine + 2 Oxidized [2Fe-2S] ferredoxin (R12424, EC 2.8.1.8). Catalysed by lipoyl synthase: IJ00_04895, IJ00_10865.

Zeaxanthin biosynthesis, lycopene => beta-carotene => zeaxanthin (module M01045, complete in this genome)
1. Lycopene <=> gamma-Carotene (R05341, EC 5.5.1.19). Catalysed by lycopene cyclase CruA: IJ00_17960; lycopene cyclase CruP: IJ00_24240.
2. gamma-Carotene <=> beta-Carotene (R03824, EC 5.5.1.19). Catalysed by lycopene cyclase CruA: IJ00_17960; lycopene cyclase CruP: IJ00_24240.
3. beta-Carotene => beta-Cryptoxanthin. beta-Carotene + 2 Reduced ferredoxin + H+ + Oxygen <=> beta-Cryptoxanthin + 2 Oxidized ferredoxin + H2O (R07558, EC 1.14.13.-). Catalysed by beta-carotene hydroxylase: IJ00_14225.
4. beta-Cryptoxanthin => Zeaxanthin. beta-Cryptoxanthin + 2 Reduced ferredoxin + H+ + Oxygen <=> Zeaxanthin + 2 Oxidized ferredoxin + H2O (R07559, EC 1.14.13.-). Catalysed by beta-carotene hydroxylase: IJ00_14225.

C10-C20 isoprenoid biosynthesis, bacteria (module M00364, complete in this genome)
1. Dimethylallyl diphosphate + Isopentenyl diphosphate <=> Geranyl diphosphate. Dimethylallyl diphosphate + Isopentenyl diphosphate <=> Diphosphate + Geranyl diphosphate (R01658, EC 2.5.1.1). Catalysed by geranylgeranyl diphosphate synthase, type II: IJ00_24530.
2. Geranyl diphosphate + Isopentenyl diphosphate <=> trans,trans-Farnesyl diphosphate. Geranyl diphosphate + Isopentenyl diphosphate <=> Diphosphate + trans,trans-Farnesyl diphosphate (R02003, EC 2.5.1.10). Catalysed by geranylgeranyl diphosphate synthase, type II: IJ00_24530.
3. trans,trans-Farnesyl diphosphate + Isopentenyl diphosphate <=> Geranylgeranyl diphosphate. trans,trans-Farnesyl diphosphate + Isopentenyl diphosphate <=> Diphosphate + Geranylgeranyl diphosphate (R02061, EC 2.5.1.29). Catalysed by geranylgeranyl diphosphate synthase, type II: IJ00_24530.

Proline biosynthesis, glutamate => proline (module M00015, complete in this genome)
1. L-Glutamate <=> L-Glutamyl 5-phosphate. ATP + L-Glutamate <=> ADP + L-Glutamyl 5-phosphate (R00239, EC 2.7.2.11). Catalysed by glutamate 5-kinase: IJ00_25250.
2. L-Glutamyl 5-phosphate <=> L-Glutamate 5-semialdehyde. L-Glutamate 5-semialdehyde + Orthophosphate + NADP+ <=> L-Glutamyl 5-phosphate + NADPH + H+ (R03313, EC 1.2.1.41). Catalysed by glutamate-5-semialdehyde dehydrogenase: IJ00_07140, IJ00_15845.
3. L-Glutamate 5-semialdehyde <=> (S)-1-Pyrroline-5-carboxylate. L-Glutamate 5-semialdehyde <=> (S)-1-Pyrroline-5-carboxylate + H2O (R03314). Non-enzymatic.
4. (S)-1-Pyrroline-5-carboxylate <=> L-Proline. L-Proline + NADP+ <=> (S)-1-Pyrroline-5-carboxylate + NADPH + H+ (R01251, EC 1.5.1.2). Catalysed by pyrroline-5-carboxylate reductase: IJ00_14165.

Phosphatidylethanolamine (PE) biosynthesis, PA => PS => PE (module M00093, complete in this genome)
1. Phosphatidate <=> CDP-diacylglycerol. CTP + Phosphatidate <=> Diphosphate + CDP-diacylglycerol (R01799, EC 2.7.7.41). Catalysed by phosphatidate cytidylyltransferase: IJ00_04590, IJ00_12130.
2. CDP-diacylglycerol <=> Phosphatidylserine. CDP-diacylglycerol + L-Serine <=> CMP + Phosphatidylserine (R01800, EC 2.7.8.8). Catalysed by CDP-diacylglycerol---serine O-phosphatidyltransferase: IJ00_05590.
3. Phosphatidylserine <=> Phosphatidylethanolamine. Phosphatidylserine <=> Phosphatidylethanolamine + CO2 (R02055, EC 4.1.1.65). Catalysed by phosphatidylserine decarboxylase: IJ00_05585.

Sulfoquinovosyldiacylglycerol (SQDG) biosynthesis, glucose-1P => SQDG (module M01048, complete in this genome)
1. D-Glucose 1-phosphate <=> UDP-glucose. Reaction R00289 (IJ00_22025), as in step 1 of module M00854.
2. UDP-glucose <=> UDP-6-sulfoquinovose. UDP-glucose + Sulfite <=> UDP-6-sulfoquinovose + H2O (R05775, EC 3.13.1.1). Catalysed by UDP-sulfoquinovose synthase: IJ00_20580.
3. UDP-6-sulfoquinovose + 1,2-Diacyl-sn-glycerol <=> Sulfoquinovosyldiacylglycerol. UDP-6-sulfoquinovose + 1,2-Diacyl-sn-glycerol <=> Sulfoquinovosyldiacylglycerol + UDP (R06867). Catalysed by sulfoquinovosyltransferase: IJ00_20575.

GDP-Man biosynthesis, Fru-6P => GDP-Man (module M01000, complete in this genome)
1. D-Fructose 6-phosphate <=> D-Mannose 6-phosphate. D-Mannose 6-phosphate <=> D-Fructose 6-phosphate (R00772, EC 5.3.1.8). Catalysed by mannose-6-phosphate isomerase: IJ00_19235.
2. D-Mannose 6-phosphate <=> D-Mannose 1-phosphate (R01818, EC 5.4.2.8). Catalysed by mannose-1-phosphate guanylyltransferase / phosphomannomutase: IJ00_25815.
3. D-Mannose 1-phosphate <=> GDP-mannose. GTP + D-Mannose 1-phosphate <=> Diphosphate + GDP-mannose (R00885, EC 2.7.7.13). Catalysed by mannose-1-phosphate guanylyltransferase: IJ00_22025; mannose-1-phosphate guanylyltransferase: IJ00_16250; mannose-1-phosphate guanylyltransferase / phosphomannomutase: IJ00_25815.

Cysteine biosynthesis, serine => cysteine (module M00021, complete in this genome)
1. L-Serine <=> O-Acetyl-L-serine. L-Serine + Acetyl-CoA <=> O-Acetyl-L-serine + CoA (R00586, EC 2.3.1.30). Catalysed by serine O-acetyltransferase: IJ00_01190, IJ00_17205, IJ00_25020.
2. O-Acetyl-L-serine + Hydrogen sulfide <=> L-Cysteine. O-Acetyl-L-serine + Hydrogen sulfide <=> L-Cysteine + Acetate (R00897, EC 2.5.1.47). Catalysed by cysteine synthase: IJ00_00340, IJ00_04195, IJ00_06405, IJ00_23255.

Assimilatory nitrate reduction, nitrate => ammonia (module M00531, complete in this genome)
1. Nitrate <=> Nitrite. Nitrite + H2O + 2 Oxidized ferredoxin <=> Nitrate + 2 Reduced ferredoxin (R00791, EC 1.7.7.2). Catalysed by ferredoxin-nitrate reductase: IJ00_18205.
2. Nitrite <=> Ammonia. Ammonia + 2 H2O + 6 Oxidized ferredoxin <=> Nitrite + 6 Reduced ferredoxin + 6 H+ (R00790, EC 1.7.7.1). Catalysed by ferredoxin-nitrite reductase: nirA (IJ00_18230), IJ00_25400.

CAM (Crassulacean acid metabolism), dark (module M00168, complete in this genome)
1. Phosphoenolpyruvate + CO2 <=> Oxaloacetate. Orthophosphate + Oxaloacetate <=> H2O + Phosphoenolpyruvate + CO2 (R00345, EC 4.1.1.31). Catalysed by phosphoenolpyruvate carboxylase: IJ00_03835.
2. Oxaloacetate <=> (S)-Malate. (S)-Malate + NAD+ <=> Oxaloacetate + NADH + H+ (R00342, EC 1.1.1.37). Catalysed by malate dehydrogenase: IJ00_19110.

Proline degradation, proline => glutamate (module M00970, complete in this genome)
1. L-Proline <=> (S)-1-Pyrroline-5-carboxylate. L-Proline + Quinone <=> (S)-1-Pyrroline-5-carboxylate + Hydroquinone (R01253, EC 1.5.5.2). Catalysed by RHH-type transcriptional regulator, proline utilization regulon repressor / proline dehydrogenase / delta 1-pyrroline-5-carboxylate dehydrogenase: IJ00_05975.
2. (S)-1-Pyrroline-5-carboxylate <=> L-Glutamate 5-semialdehyde. L-Glutamate 5-semialdehyde <=> (S)-1-Pyrroline-5-carboxylate + H2O (R03314). Non-enzymatic.
3. L-Glutamate 5-semialdehyde <=> L-Glutamate. L-Glutamate 5-semialdehyde + NADP+ + H2O <=> L-Glutamate + NADPH + H+ (R13148, EC 1.2.1.88). Catalysed by RHH-type transcriptional regulator, proline utilization regulon repressor / proline dehydrogenase / delta 1-pyrroline-5-carboxylate dehydrogenase: IJ00_05975.

GDP-L-Fuc biosynthesis, GDP-Man => GDP-L-Fuc (module M01016, complete in this genome)
1. GDP-mannose <=> GDP-4-dehydro-6-deoxy-D-mannose. GDP-mannose <=> GDP-4-dehydro-6-deoxy-D-mannose + H2O (R00888, EC 4.2.1.47). Catalysed by GDPmannose 4,6-dehydratase: IJ00_00830.
2. GDP-4-dehydro-6-deoxy-D-mannose <=> GDP-L-fucose. GDP-L-fucose + NADP+ <=> GDP-4-dehydro-6-deoxy-D-mannose + NADPH + H+ (R05692, EC 1.1.1.271). Catalysed by GDP-L-fucose synthase: IJ00_00825.

UDP-Galf biosynthesis, UDP-Glc => UDP-Galf (module M01004, complete in this genome)
1. UDP-glucose <=> UDP-alpha-D-galactose (R00291, EC 5.1.3.2). Catalysed by UDP-glucose 4-epimerase: IJ00_06270, IJ00_17080.
2. UDP-alpha-D-galactose <=> UDP-alpha-D-galactofuranose (R00505, EC 5.4.99.9). Catalysed by UDP-galactopyranose mutase: IJ00_20335.

Cobalamin biosynthesis, anaerobic, uroporphyrinogen III => sirohydrochlorin => cobyrinate a,c-diamide (module M00924, partly present)
1. Uroporphyrinogen III <=> Precorrin 2. 2 S-Adenosyl-L-methionine + Uroporphyrinogen III <=> 2 S-Adenosyl-L-homocysteine + Precorrin 2 (R03194, EC 2.1.1.107). Catalysed by uroporphyrin-III C-methyltransferase: IJ00_06360, IJ00_11035.
2. Precorrin 2 <=> Sirohydrochlorin. Reaction R03947. No gene is listed for this step.
3. Sirohydrochlorin <=> Cobalt-sirohydrochlorin. Sirohydrochlorin + Cobalt ion <=> Cobalt-sirohydrochlorin + 2 H+ (R05807, EC 4.99.1.3). Catalysed by sirohydrochlorin cobaltochelatase: IJ00_06365.
4. Cobalt-sirohydrochlorin <=> Cobalt-factor III. Cobalt-sirohydrochlorin + S-Adenosyl-L-methionine <=> Cobalt-factor III + S-Adenosyl-L-homocysteine (R05808, EC 2.1.1.151). Catalysed by precorrin-2/cobalt-factor-2 C20-methyltransferase: IJ00_25390.
5. Cobalt-factor III <=> Cobalt-precorrin 4. S-Adenosyl-L-methionine + Cobalt-factor III + Reduced acceptor <=> S-Adenosyl-L-homocysteine + Cobalt-precorrin 4 + Acceptor (R11580, EC 2.1.1.272). Catalysed by cobalt-precorrin 5A hydrolase / cobalt-factor III methyltransferase / precorrin-3B C17-methyltransferase: IJ00_00455.
6. Cobalt-precorrin 4 <=> Cobalt-precorrin 5A. Cobalt-precorrin 4 + S-Adenosyl-L-methionine <=> Cobalt-precorrin 5A + S-Adenosyl-L-homocysteine (R05810, EC 2.1.1.271). Catalysed by precorrin-4/cobalt-precorrin-4 C11-methyltransferase: IJ00_25330.
7. Cobalt-precorrin 5A <=> Cobalt-precorrin 5B. Cobalt-precorrin 5A + H2O <=> Cobalt-precorrin 5B + Acetaldehyde (R07772, EC 3.7.1.12). Catalysed by cobalt-precorrin 5A hydrolase: IJ00_19505; cobalt-precorrin 5A hydrolase / cobalt-factor III methyltransferase / precorrin-3B C17-methyltransferase: IJ00_00455.
8. Cobalt-precorrin 5B <=> Cobalt-precorrin 6. Cobalt-precorrin 5B + S-Adenosyl-L-methionine <=> Cobalt-precorrin 6 + S-Adenosyl-L-homocysteine (R07773, EC 2.1.1.195). Catalysed by cobalt-precorrin-5B (C1)-methyltransferase: IJ00_22085.
9. Cobalt-precorrin 6 <=> Cobalt-dihydro-precorrin 6. Cobalt-precorrin 6 + NADH + H+ <=> Cobalt-dihydro-precorrin 6 + NAD+ (R05812, EC 1.3.1.106). Catalysed by precorrin-6A/cobalt-precorrin-6A reductase: IJ00_06000.
10. Cobalt-dihydro-precorrin 6 <=> Cobalt-precorrin 7. Cobalt-dihydro-precorrin 6 + S-Adenosyl-L-methionine <=> Cobalt-precorrin 7 + S-Adenosyl-L-homocysteine + CO2 (R07774, EC 2.1.1.196). Catalysed by precorrin-6B C5,15-methyltransferase / cobalt-precorrin-6B C5,C15-methyltransferase: IJ00_25420; cobalt-precorrin-6B (C15)-methyltransferase: IJ00_12125.
11. Cobalt-precorrin 7 <=> Cobalt-precorrin 8. Cobalt-precorrin 7 + S-Adenosyl-L-methionine <=> Cobalt-precorrin 8 + S-Adenosyl-L-homocysteine (R07775, EC 2.1.1.289). Catalysed by precorrin-6B C5,15-methyltransferase / cobalt-precorrin-6B C5,C15-methyltransferase: IJ00_25420.
12. Cobalt-precorrin 8 <=> Cobyrinate (R05814, EC 5.4.99.60). Catalysed by precorrin-8X/cobalt-precorrin-8 methylmutase: IJ00_17450, IJ00_25370, IJ00_25395.
13. Cobyrinate <=> Cob(II)yrinate a,c diamide. Cobyrinate + 2 L-Glutamine + 2 ATP + 2 H2O <=> Cob(II)yrinate a,c diamide + 2 L-Glutamate + 2 ADP + 2 Orthophosphate (R05815, EC 6.3.5.11). Catalysed by cobyrinic acid a,c-diamide synthase: IJ00_25995.

Citrate cycle (TCA cycle, Krebs cycle) (module M00009, partly present)
1. Acetyl-CoA + Oxaloacetate <=> Citrate. Reaction R00351 (IJ00_17700), as in step 1 of module M00010.
2. Citrate <=> Isocitrate. Reaction R01325 (IJ00_21065), as in step 2 of module M00010. Then: Reaction R01900 (IJ00_21065), as in step 2 of module M00010. Alternatively: Reaction R01324 (IJ00_21065), as in step 2 of module M00010.
3. Isocitrate <=> 2-Oxoglutarate. Reaction R01899 (IJ00_20645), as in step 3 of module M00010. Then: Reaction R00268 (IJ00_20645), as in step 3 of module M00010. Alternatively: Reaction R00267 (IJ00_20645), as in step 3 of module M00010.
4. 2-Oxoglutarate + Enzyme N6-(lipoyl)lysine => [Dihydrolipoyllysine-residue succinyltransferase] S-succinyldihydrolipoyllysine. Reaction R00621 then R03316 or R01700. No gene is listed for this step.
5. [Dihydrolipoyllysine-residue succinyltransferase] S-succinyldihydrolipoyllysine => Succinyl-CoA + Enzyme N6-(dihydrolipoyl)lysine. Reaction R02570. No gene is listed for this step.
6. Enzyme N6-(dihydrolipoyl)lysine <=> Enzyme N6-(lipoyl)lysine. Reaction R07618 (IJ00_25475), as in step 4 of module M00307.
7. Succinyl-CoA <=> Succinate. ATP + Succinate + CoA <=> ADP + Orthophosphate + Succinyl-CoA (R00405, EC 6.2.1.5). Catalysed by succinyl-CoA synthetase alpha subunit: IJ00_01405; succinyl-CoA synthetase beta subunit: IJ00_01410.
8. Succinate <=> Fumarate. Quinone + Succinate <=> Hydroquinone + Fumarate (R02164, EC 1.3.5.1). Catalysed by succinate dehydrogenase flavoprotein subunit: IJ00_16265; succinate dehydrogenase iron-sulfur subunit: IJ00_15025; succinate dehydrogenase cytochrome b subunit: IJ00_20425.
9. Fumarate <=> (S)-Malate. Reaction R01082. No gene is listed for this step.
10. (S)-Malate <=> Oxaloacetate. Reaction R00342 (IJ00_19110), as in step 2 of module M00168.

Tetrahydrofolate biosynthesis, GTP => THF (module M00126, partly present)
1. GTP <=> Formamidopyrimidine nucleoside triphosphate. Reaction R00428 (IJ00_07410, IJ00_13405), as in step 1 of module M00988.
2. Formamidopyrimidine nucleoside triphosphate <=> 2,5-Diaminopyrimidine nucleoside triphosphate. Reaction R05046 (IJ00_07410, IJ00_13405), as in step 2 of module M00988.
3. 2,5-Diaminopyrimidine nucleoside triphosphate <=> 2,5-Diamino-6-(5'-triphosphoryl-3',4'-trihydroxy-2'-oxopentyl)-amino-4-oxopyrimidine. Reaction R05048 (IJ00_07410, IJ00_13405), as in step 3 of module M00988.
4. 2,5-Diamino-6-(5'-triphosphoryl-3',4'-trihydroxy-2'-oxopentyl)-amino-4-oxopyrimidine <=> 7,8-Dihydroneopterin 3'-triphosphate. Reaction R04639 (IJ00_07410, IJ00_13405), as in step 4 of module M00988.
5. 7,8-Dihydroneopterin 3'-triphosphate <=> Dihydroneopterin phosphate. Reaction R04638. No gene is listed for this step.
6. Dihydroneopterin phosphate <=> 7,8-Dihydroneopterin. Reaction R04621. No gene is listed for this step.
Alternative to steps 5-6: 7,8-Dihydroneopterin 3'-triphosphate <=> 7,8-Dihydroneopterin. 7,8-Dihydroneopterin 3'-triphosphate + 3 H2O <=> 7,8-Dihydroneopterin + 3 Orthophosphate (R04620, EC 3.1.3.1). Catalysed by alkaline phosphatase D: IJ00_00920, IJ00_01900, IJ00_02130.
7. 7,8-Dihydroneopterin <=> 6-(Hydroxymethyl)-7,8-dihydropterin. 7,8-Dihydroneopterin <=> Glycolaldehyde + 6-(Hydroxymethyl)-7,8-dihydropterin (R03504, EC 4.1.2.25). Catalysed by 7,8-dihydroneopterin aldolase/epimerase/oxygenase: IJ00_23360.
8. 6-(Hydroxymethyl)-7,8-dihydropterin <=> 6-Hydroxymethyl-7,8-dihydropterin diphosphate. ATP + 6-(Hydroxymethyl)-7,8-dihydropterin <=> AMP + 6-Hydroxymethyl-7,8-dihydropterin diphosphate (R03503, EC 2.7.6.3). Catalysed by 2-amino-4-hydroxy-6-hydroxymethyldihydropteridine diphosphokinase: IJ00_21825.
9. From the product of step 7: 6-(Hydroxymethyl)-7,8-dihydropterin <=> Dihydropteroate. 6-(Hydroxymethyl)-7,8-dihydropterin + 4-Aminobenzoate <=> Dihydropteroate + H2O (R03066, EC 2.5.1.15). Catalysed by dihydropteroate synthase: IJ00_05220.
10. From the product of step 8: 6-Hydroxymethyl-7,8-dihydropterin diphosphate <=> Dihydropteroate. 6-Hydroxymethyl-7,8-dihydropterin diphosphate + 4-Aminobenzoate <=> Diphosphate + Dihydropteroate (R03067, EC 2.5.1.15). Catalysed by dihydropteroate synthase: IJ00_05220.
11. Dihydropteroate <=> Dihydrofolate. ATP + Dihydropteroate + L-Glutamate <=> ADP + Orthophosphate + Dihydrofolate (R02237, EC 6.3.2.12, 6.3.2.17). Catalysed by dihydrofolate synthase / folylpolyglutamate synthase: IJ00_15155.
12. Dihydrofolate <=> Tetrahydrofolate. Reaction R00936 or R00939. No gene is listed for this step.

Histidine biosynthesis, PRPP => histidine (module M00026, partly present)
1. 5-Phospho-alpha-D-ribose 1-diphosphate <=> 1-(5-Phospho-D-ribosyl)-ATP. 1-(5-Phospho-D-ribosyl)-ATP + Diphosphate <=> ATP + 5-Phospho-alpha-D-ribose 1-diphosphate (R01071, EC 2.4.2.17). Catalysed by ATP phosphoribosyltransferase: IJ00_10915; ATP phosphoribosyltransferase regulatory subunit: IJ00_01305.
2. 1-(5-Phospho-D-ribosyl)-ATP <=> Phosphoribosyl-AMP. 1-(5-Phospho-D-ribosyl)-ATP + H2O <=> Phosphoribosyl-AMP + Diphosphate (R04035, EC 3.6.1.31). Catalysed by phosphoribosyl-AMP cyclohydrolase / phosphoribosyl-ATP pyrophosphohydrolase: IJ00_02225.
3. Phosphoribosyl-AMP <=> 5-(5-Phospho-D-ribosylaminoformimino)-1-(5-phosphoribosyl)-imidazole-4-carboxamide. Phosphoribosyl-AMP + H2O <=> 5-(5-Phospho-D-ribosylaminoformimino)-1-(5-phosphoribosyl)-imidazole-4-carboxamide (R04037, EC 3.5.4.19). Catalysed by phosphoribosyl-AMP cyclohydrolase / phosphoribosyl-ATP pyrophosphohydrolase: IJ00_02225.
4. 5-(5-Phospho-D-ribosylaminoformimino)-1-(5-phosphoribosyl)-imidazole-4-carboxamide <=> N-(5'-Phospho-D-1'-ribulosylformimino)-5-amino-1-(5''-phospho-D-ribosyl)-4-imidazolecarboxamide (R04640, EC 5.3.1.16). Catalysed by phosphoribosylformimino-5-aminoimidazole carboxamide ribotide isomerase: IJ00_19955.
5. N-(5'-Phospho-D-1'-ribulosylformimino)-5-amino-1-(5''-phospho-D-ribosyl)-4-imidazolecarboxamide <=> D-erythro-1-(Imidazol-4-yl)glycerol 3-phosphate. N-(5'-Phospho-D-1'-ribulosylformimino)-5-amino-1-(5''-phospho-D-ribosyl)-4-imidazolecarboxamide + L-Glutamine <=> D-erythro-1-(Imidazol-4-yl)glycerol 3-phosphate + 1-(5'-Phosphoribosyl)-5-amino-4-imidazolecarboxamide + L-Glutamate (R04558, EC 4.3.2.10). Catalysed by imidazole glycerol-phosphate synthase subunit HisF: IJ00_17540; imidazole glycerol-phosphate synthase subunit HisH: IJ00_25760.
6. D-erythro-1-(Imidazol-4-yl)glycerol 3-phosphate <=> 3-(Imidazol-4-yl)-2-oxopropyl phosphate. D-erythro-1-(Imidazol-4-yl)glycerol 3-phosphate <=> 3-(Imidazol-4-yl)-2-oxopropyl phosphate + H2O (R03457, EC 4.2.1.19). Catalysed by imidazoleglycerol-phosphate dehydratase: IJ00_24575.
7. 3-(Imidazol-4-yl)-2-oxopropyl phosphate <=> L-Histidinol phosphate. L-Histidinol phosphate + 2-Oxoglutarate <=> 3-(Imidazol-4-yl)-2-oxopropyl phosphate + L-Glutamate (R03243, EC 2.6.1.9). Catalysed by histidinol-phosphate aminotransferase: IJ00_10720, IJ00_14465.
8. L-Histidinol phosphate <=> L-Histidinol. Reaction R03013. No gene is listed for this step.
9. L-Histidinol <=> L-Histidinal. L-Histidinol + NAD+ <=> L-Histidinal + NADH + H+ (R03012, EC 1.1.1.23). Catalysed by histidinol dehydrogenase: IJ00_05805, IJ00_24605.
10. L-Histidinal <=> L-Histidine. L-Histidinal + H2O + NAD+ <=> L-Histidine + NADH + H+ (R01163, EC 1.1.1.23). Catalysed by histidinol dehydrogenase: IJ00_05805, IJ00_24605.

Photorespiration (module M00532, partly present)
1. D-Ribulose 1,5-bisphosphate <=> 2-Phosphoglycolate + 3-Phospho-D-glycerate. D-Ribulose 1,5-bisphosphate + Oxygen <=> 3-Phospho-D-glycerate + 2-Phosphoglycolate (R03140, EC 4.1.1.39). Catalysed by ribulose-bisphosphate carboxylase large chain: rbcL; ribulose-bisphosphate carboxylase small chain: IJ00_07475.
2. 2-Phosphoglycolate <=> Glycolate. 2-Phosphoglycolate + H2O <=> Glycolate + Orthophosphate (R01334, EC 3.1.3.18). Catalysed by phosphoglycolate phosphatase: IJ00_18825, IJ00_24810.
3. Glycolate + Oxygen <=> Glyoxylate + Hydrogen peroxide (R00475, EC 1.1.3.15). Catalysed by glycolate dehydrogenase FAD-linked subunit: IJ00_14710; glycolate dehydrogenase FAD-binding subunit: IJ00_22735; glycolate dehydrogenase iron-sulfur subunit: IJ00_22730.
4. Hydrogen peroxide => Oxygen. Reaction R00009. No gene is listed for this step.
5. From the product of step 3: Glyoxylate + L-Glutamate <=> 2-Oxoglutarate + Glycine. Glycine + 2-Oxoglutarate <=> Glyoxylate + L-Glutamate (R00372, EC 2.6.1.44). Catalysed by alanine-glyoxylate transaminase / serine-glyoxylate transaminase / serine-pyruvate transaminase: IJ00_23560.
Alternative to step 5: Glyoxylate <=> Glycine. L-Alanine + Glyoxylate <=> Pyruvate + Glycine (R00369, EC 2.6.1.44). Catalysed by alanine-glyoxylate transaminase / serine-glyoxylate transaminase / serine-pyruvate transaminase: IJ00_23560.
6. Glycine <=> L-Serine. 5,10-Methylenetetrahydrofolate + Glycine + H2O <=> Tetrahydrofolate + L-Serine (R00945, EC 2.1.2.1). Catalysed by glycine hydroxymethyltransferase: glyA (IJ00_17045).
7. L-Serine + Glyoxylate <=> Hydroxypyruvate + Glycine (R00588, EC 2.6.1.45). Catalysed by alanine-glyoxylate transaminase / serine-glyoxylate transaminase / serine-pyruvate transaminase: IJ00_23560.
8. Hydroxypyruvate <=> D-Glycerate. Reaction R01388 or R01392. No gene is listed for this step.
9. D-Glycerate <=> 3-Phospho-D-glycerate. ATP + D-Glycerate <=> ADP + 3-Phospho-D-glycerate (R01514, EC 2.7.1.31). Catalysed by D-glycerate 3-kinase: IJ00_23440.
10. From the product of step 7: Glycine <=> Ammonia. Reaction R01221 (IJ00_07455, IJ00_25475, IJ00_07445, IJ00_07450), as in step 4 of module M00621.

Cobalamin biosynthesis, aerobic, uroporphyrinogen III => precorrin 2 => cobyrinate a,c-diamide (module M00925, partly present)
1. Uroporphyrinogen III <=> Precorrin 2. Reaction R03194 (IJ00_06360, IJ00_11035), as in step 1 of module M00924.
2. Precorrin 2 <=> Precorrin 3A. S-Adenosyl-L-methionine + Precorrin 2 <=> S-Adenosyl-L-homocysteine + Precorrin 3A + H+ (R03948, EC 2.1.1.130). Catalysed by precorrin-2/cobalt-factor-2 C20-methyltransferase: IJ00_25390.
3. Precorrin 3A <=> Precorrin 3B. Reaction R05217. No gene is listed for this step.
4. Precorrin 3B <=> Precorrin 4. S-Adenosyl-L-methionine + Precorrin 3B <=> S-Adenosyl-L-homocysteine + Precorrin 4 (R05180, EC 2.1.1.131). Catalysed by cobalt-precorrin 5A hydrolase / cobalt-factor III methyltransferase / precorrin-3B C17-methyltransferase: IJ00_00455.
5. Precorrin 4 <=> Precorrin 5. S-Adenosyl-L-methionine + Precorrin 4 <=> S-Adenosyl-L-homocysteine + Precorrin 5 (R05181, EC 2.1.1.133). Catalysed by precorrin-4/cobalt-precorrin-4 C11-methyltransferase: IJ00_25330.
6. Precorrin 5 <=> Precorrin 6X. Reaction R05219. No gene is listed for this step.
7. Precorrin 6X <=> Precorrin 6Y. Precorrin 6Y + NADP+ <=> Precorrin 6X + NADPH + H+ (R05150, EC 1.3.1.54). Catalysed by precorrin-6A/cobalt-precorrin-6A reductase: IJ00_06000.
8. Precorrin 6Y <=> Precorrin 8X. 2 S-Adenosyl-L-methionine + Precorrin 6Y <=> 2 S-Adenosyl-L-homocysteine + Precorrin 8X + CO2 (R05149, EC 2.1.1.132). Catalysed by precorrin-6B C5,15-methyltransferase / cobalt-precorrin-6B C5,C15-methyltransferase: IJ00_25420.
9. Precorrin 8X <=> Hydrogenobyrinate (R05177, EC 5.4.99.61). Catalysed by precorrin-8X/cobalt-precorrin-8 methylmutase: IJ00_17450, IJ00_25370, IJ00_25395.
10. Hydrogenobyrinate <=> Hydrogenobyrinate a,c diamide. Hydrogenobyrinate + 2 L-Glutamine + 2 ATP + 2 H2O <=> Hydrogenobyrinate a,c diamide + 2 Orthophosphate + 2 L-Glutamate + 2 ADP (R05224, EC 6.3.5.9). Catalysed by cobyrinic acid a,c-diamide synthase: IJ00_25995.
11. Hydrogenobyrinate a,c diamide <=> Cob(II)yrinate a,c diamide. Hydrogenobyrinate a,c diamide + Cobalt ion + ATP + H2O <=> Cob(II)yrinate a,c diamide + Orthophosphate + ADP + H+ (R05227, EC 6.6.1.2). Catalysed by cobaltochelatase CobN: IJ00_22745.

Riboflavin biosynthesis, plants and bacteria, GTP => riboflavin/FMN/FAD (module M00125, partly present)
1. GTP <=> 2,5-Diamino-6-(5-phospho-D-ribosylamino)pyrimidin-4(3H)-one. GTP + 4 H2O <=> Formate + 2,5-Diamino-6-(5-phospho-D-ribosylamino)pyrimidin-4(3H)-one + 2 Orthophosphate (R00425, EC 3.5.4.25). Catalysed by 3,4-dihydroxy 2-butanone 4-phosphate synthase / GTP cyclohydrolase II: IJ00_23700.
2. 2,5-Diamino-6-(5-phospho-D-ribosylamino)pyrimidin-4(3H)-one <=> 5-Amino-6-(5'-phosphoribosylamino)uracil. 2,5-Diamino-6-(5-phospho-D-ribosylamino)pyrimidin-4(3H)-one + H2O <=> 5-Amino-6-(5'-phosphoribosylamino)uracil + Ammonia (R03459, EC 3.5.4.26). Catalysed by diaminohydroxyphosphoribosylaminopyrimidine deaminase / 5-amino-6-(5-phosphoribosylamino)uracil reductase: IJ00_17555.
3. 5-Amino-6-(5'-phosphoribosylamino)uracil <=> 5-Amino-6-(5'-phospho-D-ribitylamino)uracil. 5-Amino-6-(5'-phospho-D-ribitylamino)uracil + NADP+ <=> 5-Amino-6-(5'-phosphoribosylamino)uracil + NADPH + H+ (R03458, EC 1.1.1.193). Catalysed by diaminohydroxyphosphoribosylaminopyrimidine deaminase / 5-amino-6-(5-phosphoribosylamino)uracil reductase: IJ00_17555.
4. 5-Amino-6-(5'-phospho-D-ribitylamino)uracil <=> 5-Amino-6-(1-D-ribitylamino)uracil. Reaction R07280. No gene is listed for this step.
